Tryptophan metabolism in Bifidobacterium longum subsp. infantis
Subsystem of Bifidobacterium longum infantis ATCC 15697 (SysBioengLab/iLR578), a genome-scale metabolic model of Bifidobacterium longum subsp. infantis. It holds 4 reactions and 4 genes.

1. anthranilate synthase, EC 4.1.3.27
   chorismate + L-glutamine -> anthranilate + L-glutamate(1-) + H+ + pyruvate  (cytosol)
   Genes: Blon_1065 and Blon_0076
   KEGG R00986

2. anthranilate phosphoribosyltransferase, EC 2.4.2.18
   anthranilate + 5-Phospho-alpha-D-ribose 1-diphosphate -> Diphosphate + N-(5-Phospho-D-ribosyl)anthranilate  (cytosol)
   Genes: Blon_0954
   KEGG R01073

3. phosphoribosylanthranilate isomerase, EC 5.3.1.24
   N-(5-Phospho-D-ribosyl)anthranilate <-> 1-(2-Carboxyphenylamino)-1-deoxy-D-ribulose 5-phosphate  (cytosol)
   Genes: Blon_1960
   KEGG R03509

4. anthranilate synthase 2, EC 4.1.3.27
   chorismate + Ammonium -> anthranilate + H2O + H+ + pyruvate  (cytosol)
   Genes: Blon_1065 and Blon_0076
   KEGG R00985

Genes: Blon_0954, Blon_1065, Blon_0076, Blon_1960